Pathway: Biosynthesis of amino acids - Chlamydia trachomatis F/11-96
KEGG pathway ctch01230
Organism: Chlamydia trachomatis F/11-96 (Prokaryotes > Bacteria > Chlamydiota > Chlamydia)
Derived from the reference map by orthology, which does not show that the pathway is active here.
Class: Pathway map

[Shikimate pathway, phosphoenolpyruvate + erythrose-4P => chorismate (module M00022, complete in this genome)]
1. Phosphoenolpyruvate + D-Erythrose 4-phosphate => 2-Dehydro-3-deoxy-D-arabino-heptonate 7-phosphate. Phosphoenolpyruvate + D-Erythrose 4-phosphate + H2O <=> 2-Dehydro-3-deoxy-D-arabino-heptonate 7-phosphate + Orthophosphate (R01826, EC 2.5.1.54). Catalysed by 3-deoxy-7-phosphoheptulonate synthase: O173_02090.
2. 2-Dehydro-3-deoxy-D-arabino-heptonate 7-phosphate => 3-Dehydroquinate. 2-Dehydro-3-deoxy-D-arabino-heptonate 7-phosphate <=> 3-Dehydroquinate + Orthophosphate (R03083, EC 4.2.3.4). Catalysed by 3-dehydroquinate synthase: O173_02025.
3. 3-Dehydroquinate => 3-Dehydroshikimate. 3-Dehydroquinate <=> 3-Dehydroshikimate + H2O (R03084, EC 4.2.1.10). Catalysed by 3-dehydroquinate dehydratase / shikimate dehydrogenase: O173_02030.
4. 3-Dehydroshikimate => Shikimate. Shikimate + NADP+ <=> 3-Dehydroshikimate + NADPH + H+ (R02413, EC 1.1.1.25). Catalysed by 3-dehydroquinate dehydratase / shikimate dehydrogenase: O173_02030.
5. Shikimate => Shikimate 3-phosphate. ATP + Shikimate <=> ADP + Shikimate 3-phosphate (R02412, EC 2.7.1.71). Catalysed by shikimate kinase: O173_02015.
6. Shikimate 3-phosphate => 5-O-(1-Carboxyvinyl)-3-phosphoshikimate. Phosphoenolpyruvate + Shikimate 3-phosphate <=> Orthophosphate + 5-O-(1-Carboxyvinyl)-3-phosphoshikimate (R03460, EC 2.5.1.19). Catalysed by 3-phosphoshikimate 1-carboxyvinyltransferase: O173_02010.
7. 5-O-(1-Carboxyvinyl)-3-phosphoshikimate => Chorismate. 5-O-(1-Carboxyvinyl)-3-phosphoshikimate <=> Chorismate + Orthophosphate (R01714, EC 4.2.3.5). Catalysed by chorismate synthase: O173_02020.

[Glycolysis, core module involving three-carbon compounds (module M00002, complete in this genome)]
1. Glycerone phosphate <=> D-Glyceraldehyde 3-phosphate. D-Glyceraldehyde 3-phosphate <=> Glycerone phosphate (R01015, EC 5.3.1.1). Catalysed by triosephosphate isomerase (TIM): O173_01785.
2. D-Glyceraldehyde 3-phosphate <=> 3-Phospho-D-glyceroyl phosphate. D-Glyceraldehyde 3-phosphate + Orthophosphate + NAD+ <=> 3-Phospho-D-glyceroyl phosphate + NADH + H+ (R01061, EC 1.2.1.12). Catalysed by glyceraldehyde 3-phosphate dehydrogenase (phosphorylating): O173_02805.
3. 3-Phospho-D-glyceroyl phosphate <=> 3-Phospho-D-glycerate. ATP + 3-Phospho-D-glycerate <=> ADP + 3-Phospho-D-glyceroyl phosphate (R01512, EC 2.7.2.3). Catalysed by phosphoglycerate kinase: pgk (O173_03845).
4. 3-Phospho-D-glycerate <=> 2-Phospho-D-glycerate. 2-Phospho-D-glycerate <=> 3-Phospho-D-glycerate (R01518, EC 5.4.2.11). Catalysed by 2,3-bisphosphoglycerate-dependent phosphoglycerate mutase: O173_04005.
5. 2-Phospho-D-glycerate <=> Phosphoenolpyruvate. 2-Phospho-D-glycerate <=> Phosphoenolpyruvate + H2O (R00658, EC 4.2.1.11). Catalysed by enolase 1/2/3: O173_03230.
6. Phosphoenolpyruvate => Pyruvate. ATP + Pyruvate <=> ADP + Phosphoenolpyruvate (R00200, EC 2.7.1.40). Catalysed by pyruvate kinase: O173_01810.

[Pentose phosphate pathway, non-oxidative phase, fructose-6P => ribose-5P (module M00007, complete in this genome)]
1. D-Fructose 6-phosphate + D-Glyceraldehyde 3-phosphate <=> D-Erythrose 4-phosphate + D-Xylulose 5-phosphate (R01067, EC 2.2.1.1). Catalysed by transketolase: O173_04190.
2. D-Erythrose 4-phosphate + D-Fructose 6-phosphate <=> Sedoheptulose 7-phosphate + D-Glyceraldehyde 3-phosphate. Sedoheptulose 7-phosphate + D-Glyceraldehyde 3-phosphate <=> D-Erythrose 4-phosphate + D-Fructose 6-phosphate (R08575, EC 2.2.1.2). Catalysed by transaldolase: O173_01680.
3. Sedoheptulose 7-phosphate + D-Glyceraldehyde 3-phosphate <=> D-Ribose 5-phosphate + D-Xylulose 5-phosphate (R01641, EC 2.2.1.1). Catalysed by transketolase: O173_04190.
4. D-Xylulose 5-phosphate <=> D-Ribulose 5-phosphate. D-Ribulose 5-phosphate <=> D-Xylulose 5-phosphate (R01529, EC 5.1.3.1). Catalysed by ribulose-phosphate 3-epimerase: O173_00655.
5. D-Ribulose 5-phosphate <=> D-Ribose 5-phosphate. D-Ribose 5-phosphate <=> D-Ribulose 5-phosphate (R01056, EC 5.3.1.6). Catalysed by ribose 5-phosphate isomerase A: O173_01155.

[Lysine biosynthesis, DAP aminotransferase pathway, aspartate => lysine (module M00527, partly present)]
1. L-Aspartate => 4-Phospho-L-aspartate. ATP + L-Aspartate <=> ADP + 4-Phospho-L-aspartate (R00480, EC 2.7.2.4). Catalysed by aspartate kinase: O173_01990.
2. 4-Phospho-L-aspartate => L-Aspartate 4-semialdehyde. L-Aspartate 4-semialdehyde + Orthophosphate + NADP+ <=> 4-Phospho-L-aspartate + NADPH + H+ (R02291, EC 1.2.1.11). Catalysed by aspartate-semialdehyde dehydrogenase: O173_01995.
3. L-Aspartate 4-semialdehyde => (2S,4S)-4-Hydroxy-2,3,4,5-tetrahydrodipicolinate. L-Aspartate 4-semialdehyde + Pyruvate <=> (2S,4S)-4-Hydroxy-2,3,4,5-tetrahydrodipicolinate + H2O (R10147, EC 4.3.3.7). Catalysed by 4-hydroxy-tetrahydrodipicolinate synthase: O173_01985.
4. (2S,4S)-4-Hydroxy-2,3,4,5-tetrahydrodipicolinate => 2,3,4,5-Tetrahydrodipicolinate. 2,3,4,5-Tetrahydrodipicolinate + NAD+ + H2O <=> (2S,4S)-4-Hydroxy-2,3,4,5-tetrahydrodipicolinate + NADH + H+ (R04198, EC 1.17.1.8). Catalysed by 4-hydroxy-tetrahydrodipicolinate reductase: O173_02000. Alternatively: 2,3,4,5-Tetrahydrodipicolinate + NADP+ + H2O <=> (2S,4S)-4-Hydroxy-2,3,4,5-tetrahydrodipicolinate + NADPH + H+ (R04199, EC 1.17.1.8). Catalysed by 4-hydroxy-tetrahydrodipicolinate reductase: O173_02000.
5. 2,3,4,5-Tetrahydrodipicolinate => LL-2,6-Diaminoheptanedioate. LL-2,6-Diaminoheptanedioate + 2-Oxoglutarate <=> 2,3,4,5-Tetrahydrodipicolinate + L-Glutamate + H2O (R07613, EC 2.6.1.83). Catalysed by LL-diaminopimelate aminotransferase: O173_02135.
6. LL-2,6-Diaminoheptanedioate <=> meso-2,6-Diaminoheptanedioate (R02735, EC 5.1.1.7). Catalysed by diaminopimelate epimerase: O173_02355.
7. meso-2,6-Diaminoheptanedioate => L-Lysine. Reaction R00451. No gene is listed for this step.

[Further reactions]
Indoleglycerol phosphate => L-Tryptophan. L-Serine + Indoleglycerol phosphate <=> L-Tryptophan + D-Glyceraldehyde 3-phosphate + H2O (R02722, EC 4.2.1.20). Catalysed by tryptophan synthase alpha chain: O173_00920; tryptophan synthase beta chain: O173_00915.
D-Fructose 6-phosphate <=> D-Fructose 1,6-bisphosphate. ATP + D-Fructose 6-phosphate <=> ADP + D-Fructose 1,6-bisphosphate (R00756, EC 2.7.1.11). Catalysed by 6-phosphofructokinase 1: O173_01105.
D-Fructose 1,6-bisphosphate <=> D-Glyceraldehyde 3-phosphate. D-Fructose 1,6-bisphosphate <=> Glycerone phosphate + D-Glyceraldehyde 3-phosphate (R01068, EC 4.1.2.13). Catalysed by fructose-bisphosphate aldolase, class I: O173_01165.
Phenylpyruvate => L-Phenylalanine. L-Phenylalanine + 2-Oxoglutarate <=> Phenylpyruvate + L-Glutamate (R00694, EC 2.6.1.1). Catalysed by aspartate aminotransferase: O173_03510.
3-(4-Hydroxyphenyl)pyruvate => L-Tyrosine. L-Tyrosine + 2-Oxoglutarate <=> 3-(4-Hydroxyphenyl)pyruvate + L-Glutamate (R00734, EC 2.6.1.1). Catalysed by aspartate aminotransferase: O173_03510.
L-Aspartate <=> Oxaloacetate. L-Aspartate + 2-Oxoglutarate <=> Oxaloacetate + L-Glutamate (R00355, EC 2.6.1.1). Catalysed by aspartate aminotransferase: O173_03510.
Glycine <=> L-Serine. 5,10-Methylenetetrahydrofolate + Glycine + H2O <=> Tetrahydrofolate + L-Serine (R00945, EC 2.1.2.1). Catalysed by glycine hydroxymethyltransferase: O173_02365.

[Modules complete in this genome]
Shikimate pathway, phosphoenolpyruvate + erythrose-4P => chorismate (M00022)
Glycolysis, core module involving three-carbon compounds (M00002)
Pentose phosphate pathway, non-oxidative phase, fructose-6P => ribose-5P (M00007)
